One subsystem of The Consensus Genome-Scale Metabolic Model of Yeast (SandraCastilloPriego/CarveFungi), a genome-scale metabolic model of Saccharomyces cerevisiae S288C: 6 reactions and 6 genes.

reaction | equation | compartment | EC | gene rule | PMID
Putative aryl-alcohol dehydrogenase AAD3 (EC 1.1.1.-) | NAD + 3-chlorobenzyl alcohol <=> H+ + NADH + 3-chlorobenzaldehyde | cytoplasm | 1.1.1.- | AAD3 or AAD4 or AAD10 or AAD14 or AAD15 or YPL088W | -
Putative aryl-alcohol dehydrogenase AAD3 (EC 1.1.1.-) | NAD + 3-hydroxybenzyl alcohol <=> H+ + NADH + 3-hydroxybenzaldehyde | cytoplasm | 1.1.1.- | AAD3 or AAD4 or AAD10 or AAD14 or AAD15 or YPL088W | -
Putative aryl-alcohol dehydrogenase AAD3 (EC 1.1.1.-) | NAD + 3-methylbenzyl alcohol <=> H+ + NADH + 3-methylbenzaldehyde | cytoplasm | 1.1.1.- | AAD3 or AAD4 or AAD10 or AAD14 or AAD15 or YPL088W | -
Putative aryl-alcohol dehydrogenase AAD3 (EC 1.1.1.-) | NAD + 4-isopropylbenzyl alcohol <=> H+ + NADH + p-cumic aldehyde | cytoplasm | 1.1.1.- | AAD3 or AAD4 or AAD10 or AAD14 or AAD15 or YPL088W | -
Putative aryl-alcohol dehydrogenase AAD3 (EC 1.1.1.-) | NAD + 4-methylbenzyl alcohol <=> H+ + NADH + 4-methylbenzaldehyde | cytoplasm | 1.1.1.- | AAD3 or AAD4 or AAD10 or AAD14 or AAD15 or YPL088W | -
Benzyl alcohol:NAD+ oxidoreductase | NAD + benzyl alcohol <=> H+ + NADH + benzaldehyde | cytoplasm | 1.1.1.- | AAD3 or AAD4 or AAD10 or AAD14 or AAD15 or YPL088W | -

Subsystem: Methylglyoxal metabolism